Path2Models BMID000000142809: Dioxin degradation
Organism: Actinobacillus suis H91-0380
1 reaction and 1 gene.
The model assigns no subsystems; reactions are grouped by the KEGG pathway of their KEGG reaction, so a group may be only a fragment of its pathway. Arrows are two-way because the pipeline did not curate directions.

- H(+) + NADH(2-) + acetyl-CoA(4-) <=> CoA + acetaldehyde + NAD(+) in the intracellular. acetaldehyde:NAD+ oxidoreductase (CoA-acetylating) (EC 1.2.1.10), encoded by ASU2_01515.